One subsystem of Rectum.out.p_ctg.gfa.seq.fa.len.circular.fa.122 (ParkinsonLab/ChickenGIT_modeling), a genome-scale metabolic model of an organism or community that the file does not name: 6 reactions and 4 genes.

1. D-Glucosamine 1-phosphate 1,6-phosphomutase, EC 5.4.2.10
   D-Glucosamine1-phosphate <=> D-Glucosamine phosphate  (cytosol)
   Genes: Rectum_out_p_ctg_gfa_seq_fa_len_circular_771845_773203

2. Acetyl-CoA:D-glucosamine-1-phosphate N-acetyltransferase, EC 2.3.1.157
   Acetyl-CoA + D-Glucosamine1-phosphate => H+ + CoA + N-Acetyl-D-glucosamine1-phosphate  (cytosol)
   Genes: Rectum_out_p_ctg_gfa_seq_fa_len_circular_1135716_1134475

3. UTP:N-acetyl-alpha-D-glucosamine-1-phosphate uridylyltransferase, EC 2.7.7.23
   UTP + N-Acetyl-D-glucosamine1-phosphate <=> PPi + UDP-N-acetylglucosamine  (cytosol)
   Genes: Rectum_out_p_ctg_gfa_seq_fa_len_circular_1135716_1134475

4. Phosphoenolpyruvate:UDP-N-acetyl-D-glucosamine 1-carboxyvinyl-transferase, EC 2.5.1.7
   Phosphoenolpyruvate + UDP-N-acetylglucosamine => Phosphate + UDP-N-acetylglucosamine enolpyruvate  (cytosol)
   Genes: Rectum_out_p_ctg_gfa_seq_fa_len_circular_1779562_1780815

5. UDP-N-acetylmuramate:NADP+ oxidoreductase, EC 1.3.1.98, 1.1.1.158
   H+ + NADH + UDP-N-acetylglucosamine enolpyruvate => NAD + UDP-MurNAc  (cytosol)
   Genes: Rectum_out_p_ctg_gfa_seq_fa_len_circular_664781_665785

6. UDP-N-acetylmuramate:NADP+ oxidoreductase, EC 1.3.1.98, 1.1.1.158
   H+ + NADPH + UDP-N-acetylglucosamine enolpyruvate => NADP + UDP-MurNAc  (cytosol)
   Genes: Rectum_out_p_ctg_gfa_seq_fa_len_circular_664781_665785

Genes: Rectum_out_p_ctg_gfa_seq_fa_len_circular_1135716_1134475, Rectum_out_p_ctg_gfa_seq_fa_len_circular_1779562_1780815, Rectum_out_p_ctg_gfa_seq_fa_len_circular_771845_773203, Rectum_out_p_ctg_gfa_seq_fa_len_circular_664781_665785

Subsystem: peptidoglycan recycling I